One subsystem of output_orthofinder_from_ec042 (PaulineGHG/aucomana), a genome-scale metabolic model of an organism or community that the file does not name: 6 reactions and 1 gene.

1. acetoacetyl-[acyl-carrier protein] reductase
   an acetoacetyl-[acp] + NADPH + H+ → a (3R)-3-hydroxybutanoyl-[acp] + NADP+  (cytosol)
   Genes: ECIAI1_1128

2. 3-hydroxyhexanoyl-[acyl-carrier protein] reductase
   a 3-oxohexanoyl-[acp] + NADPH + H+ → a (3R)-3-hydroxyhexanoyl-[acp] + NADP+  (cytosol)
   Genes: ECIAI1_1128

3. 3-oxo-octanoyl-[acyl-carrier protein] reductase
   a 3-oxooctanoyl-[acp] + H+ + NADPH → NADP+ + a (3R)-3-hydroxyoctanoyl-[acp]  (cytosol)
   Genes: ECIAI1_1128

4. 3-oxo-decanoyl-[acyl-carrier protein] reductase
   a 3-oxodecanoyl-[acp] + NADPH + H+ → a (3R)-3-hydroxydecanoyl-[acp] + NADP+  (cytosol)
   Genes: ECIAI1_1128

5. 3-oxo-dodecanoyl-[acyl-carrier protein] reductase
   a 3-oxododecanoyl-[acp] + NADPH + H+ → a (3R)-3-hydroxydodecanoyl-[acp] + NADP+  (cytosol)
   Genes: ECIAI1_1128

6. 3-oxo-meristoyl-[acyl-carrier protein] reductase
   a 3-oxotetradecanoyl-[acp] + NADPH + H+ → a (3R)-3-hydroxytetradecanoyl-[acp] + NADP+  (cytosol)
   Genes: ECIAI1_1128

Subsystem: tetradecanoate biosynthesis (mitochondria)